lathyrine biosynthesis in an organism or community that the file does not name
Subsystem of metaCycRxns (SysBioChalmers/RAVEN), a genome-scale metabolic model of an organism or community that the file does not name. It holds 3 reactions.

1. RXN-5
   Uracil => 2-hydroxy-4-carboxypyrimidine

2. RXN-6
   2-hydroxy-4-carboxypyrimidine => 2-amino-4-carboxypyrimidine

3. RXN-7
   2-amino-4-carboxypyrimidine + H+ + L-Serine => CO2 + Lathyrine + H2O